One subsystem of EMBL GEMs Christensenella timonensis Marseille P2437, a genome-scale metabolic model of Christensenella timonensis Marseille P2437: 12 reactions and 3 genes.
The model file names no subsystems; reactions are grouped by the subsystem or pathway that their identifiers have in BiGG, VMH, KEGG or MetaCyc, so a group may be only a fragment of its pathway.

reaction | equation | compartment | EC | gene rule | PMID
Benzyl alcohol dehydrogenase | NAD+ + Benzyl alcohol <-> H+ + NADH + Benzaldehyde | cytosol | 1.1.1.90 | WP_066648808.1 | -
Benzaldehyde dehydrogenase | H2O + NAD+ + Benzaldehyde -> 2 H+ + NADH + Benzoate | cytosol | 1.2.1.29 | WP_066647163.1 | -
Succinyl:benzoate CoA transferase | 4 H+ + Succinyl-CoA + Benzoate <-> Succinate + Benzoyl-CoA | cytosol | - | WP_066648738.1 | -
Benzoylsuccinyl-CoA thiolase | CoA + 4 H+ + O-Succinylbenzoyl-CoA <-> Succinyl-CoA + Benzoyl-CoA | cytosol | - | - | -
Benzylsuccinate CoA-transferase | Succinyl-CoA + Benzylsuccinate <-> Succinate + Benzylsuccinyl-CoA | cytosol | 2.8.3.15 | - | -
Succinyl:4-hydroxybenzoate CoA transferase | 4-Hydroxybenzoate + Succinyl-CoA <-> Succinate + 4 hydroxybenoyl CoA | cytosol | - | WP_066648738.1 | -
4-hydroxybenzoylCoA reducatse | 6 H+ + 4 hydroxybenoyl CoA + Ferredoxin (reduced form 4:2) -> H2O + Benzoyl-CoA + Ferredoxin (oxidized form 4:2) | cytosol | - | - | -
Benzylsuccinyl-CoA dehydrogenase | FADH2 + E-Phenylitaconyl-CoA -> FAD + Benzylsuccinyl-CoA | cytosol | - | - | -
Benzylsuccinate synthase | Fumarate + Toluene <-> Benzylsuccinate | cytosol | 4.1.99.11 | - | -
Phenylitaconyl-CoA hydratase | H2O + E-Phenylitaconyl-CoA <-> (Hydroxymethylphenyl)succinyl-CoA | cytosol | 4.2.1.- | - | -
2-[hydroxy(phenyl)methyl]-succinyl-CoA dehydrogenase | NAD+ + (Hydroxymethylphenyl)succinyl-CoA <-> H+ + NADH + O-Succinylbenzoyl-CoA | cytosol | - | - | -
VNDH 2 | H2O + NAD+ + 4-Hydroxybenzaldehyde -> 4-Hydroxybenzoate + 2 H+ + NADH | cytosol | 1.2.1.64 | WP_066647163.1 | -

Genes: WP_066648808.1, WP_066647163.1, WP_066648738.1

Subsystem: Aromatic Compound degradation